Cardiolipin Biosynthesis CL(16:0/22:5(7Z,10Z,13Z,16Z,19Z)/18:1(11Z)/22:5(7Z,10Z,13Z,16Z,19Z)) (SMP0077611, PW078627)

Organism: Bos taurus
Category: Metabolic

Description:
Cardiolipin (CL) is an important component of the inner mitochondrial membrane where it constitutes about 20% of the total lipid composition. It is essential for the optimal function of numerous enzymes that are involved in mitochondrial energy metabolism. (Wikipedia) Cardiolipin biosynthesis occurs mainly in the mitochondria, but there also exists an alternative synthesis route for CDP-diacylglycerol that takes place in the endoplasmic reticulum. This second route may supplement this pathway. All membrane-localized enzymes are coloured dark green in the image. First, dihydroxyacetone phosphate (or glycerone phosphate) from glycolysis is used by the cytosolic enzyme glycerol-3-phosphate dehydrogenase [NAD(+)] to synthesize sn-glycerol 3-phosphate. Second, the mitochondrial outer membrane enzyme glycerol-3-phosphate acyltransferase esterifies an acyl-group to the sn-1 position of sn-glycerol 3-phosphate to form 1-acyl-sn-glycerol 3-phosphate (lysophosphatidic acid or LPA). Third, the enzyme 1-acyl-sn-glycerol-3-phosphate acyltransferase converts LPA into phosphatidic acid (PA or 1,2-diacyl-sn-glycerol 3-phosphate) by esterifying an acyl-group to the sn-2 position of the glycerol backbone. PA is then transferred to the inner mitochondrial membrane to continue cardiolipin synthesis. Fourth, magnesium-dependent phosphatidate cytidylyltransferase catalyzes the conversion of PA into CDP-diacylglycerol. Fifth, CDP-diacylglycerol--glycerol-3-phosphate 3-phosphatidyltransferase synthesizes phosphatidylglycerophosphate (PGP). Sixth, phosphatidylglycerophosphatase and protein-tyrosine phosphatase dephosphorylates PGP to form phosphatidylglycerol (PG). Last, cardiolipin synthase catalyzes the synthesis of cardiolipin by transferring a phosphatidyl group from a second CDP-diacylglycerol to PG. It requires a divalent metal cation cofactor.

Reactions and transport:
1. NADH + Dihydroxyacetone phosphate + Hydrogen Ion => NAD + Glycerol 3-phosphate; enzyme: Glycerol-3-phosphate dehydrogenase [NAD(+)], cytoplasmic (GPD1)
2. Palmityl-CoA + Glycerol 3-phosphate => Coenzyme A + LPA(16:0/0:0); enzyme: Dihydroxyacetone phosphate acyltransferase (GNPAT)
3. Clupanodonoyl-CoA + LPA(16:0/0:0) => Coenzyme A + PA(16:0/22:5(7Z,10Z,13Z,16Z,19Z)); enzyme: 1-acyl-sn-glycerol-3-phosphate acyltransferase delta (AGPAT4)
4. Transport: PA(16:0/22:5(7Z,10Z,13Z,16Z,19Z)) [Mitochondrial Outer Membrane] => PA(16:0/22:5(7Z,10Z,13Z,16Z,19Z)) [Mitochondrial Inner Membrane]
5. PA(16:0/22:5(7Z,10Z,13Z,16Z,19Z)) + Cytidine triphosphate => CDP-DG(16:0/22:5(7Z,10Z,13Z,16Z,19Z)) + Pyrophosphate; enzyme: Phosphatidate cytidylyltransferase 2 (CDS2); EC 2.7.7.41
6. CDP-DG(16:0/22:5(7Z,10Z,13Z,16Z,19Z)) + Glycerol 3-phosphate => Cytidine monophosphate + PGP(16:0/22:5(7Z,10Z,13Z,16Z,19Z)); enzyme: CDP-diacylglycerol--glycerol-3-phosphate 3-phosphatidyltransferase, mitochondrial (PGS1); EC 2.7.8.5
7. Water + PGP(16:0/22:5(7Z,10Z,13Z,16Z,19Z)) => PG(16:0/22:5(7Z,10Z,13Z,16Z,19Z)) + Phosphate; enzyme: Protein tyrosine phosphatase, mitochondrial 1 (PTPMT1)
8. CDP-DG(18:1(11Z)/22:5(7Z,10Z,13Z,16Z,19Z)) + PG(16:0/22:5(7Z,10Z,13Z,16Z,19Z)) => Cytidine monophosphate + CL(16:0/22:5(7Z,10Z,13Z,16Z,19Z)/18:1(11Z)/22:5(7Z,10Z,13Z,16Z,19Z)); enzyme: CRLS1 protein (CRLS1)

Linked pathways:
Glycolysis via Dihydroxyacetone phosphate

Proteins:
Glycerol-3-phosphate dehydrogenase [NAD(+)], cytoplasmic (GPD1, Q5EA88); Phosphatidate cytidylyltransferase 2 (CDS2, A0JNC1); Dihydroxyacetone phosphate acyltransferase (GNPAT, A4IF87); CDP-diacylglycerol--glycerol-3-phosphate 3-phosphatidyltransferase, mitochondrial (PGS1, Q2KJ28); CRLS1 protein (CRLS1, A5PJS7); Protein tyrosine phosphatase, mitochondrial 1 (PTPMT1, Q2NKZ7); 1-acyl-sn-glycerol-3-phosphate acyltransferase delta (AGPAT4, Q5E9R2)

Metabolites:
CDP-DG(16:0/22:5(7Z,10Z,13Z,16Z,19Z)); CDP-DG(18:1(11Z)/22:5(7Z,10Z,13Z,16Z,19Z)); CL(16:0/22:5(7Z,10Z,13Z,16Z,19Z)/18:1(11Z)/22:5(7Z,10Z,13Z,16Z,19Z)); Clupanodonoyl-CoA; Coenzyme A; Cytidine monophosphate; Cytidine triphosphate; Dihydroxyacetone phosphate; Glycerol 3-phosphate; Hydrogen Ion; LPA(16:0/0:0); NAD; NADH; PA(16:0/22:5(7Z,10Z,13Z,16Z,19Z)); PG(16:0/22:5(7Z,10Z,13Z,16Z,19Z)); PGP(16:0/22:5(7Z,10Z,13Z,16Z,19Z)); Palmityl-CoA; Phosphate; Pyrophosphate; Water